One subsystem of AGORA2 Campylobacter jejuni jejuni NCTC 11168, a genome-scale metabolic model of Campylobacter jejuni jejuni NCTC 11168, version 2.01: 3 reactions and 4 genes.

1. 6, 7-Dihydropteridine Reductase, EC 1.5.1.34
   6,7-dihydrobiopterin + H+ + NADH → NAD+ + 5,6,7,8-tetrahydrobiopterin  (cytosol)
   Genes: 192222.29.peg.1038 or 192222.29.peg.1039 or 192222.29.peg.1037
   MetaNetX MNXR97436

2. GTP Cyclohydrolase I, EC 3.5.4.16
   GTP + H2O → 7,8-dihydroneopterin 3-triphosphate(4-) + Formate + H+  (cytosol)
   Genes: 192222.6.191_1.peg
   Rhea 17476; KEGG R00424; MetaNetX MNXR100453

3. NADPH:6, 7-Dihydropteridine Oxidoreductase Ec:1.5.1.34
   6,7-dihydrobiopterin + H+ + NADPH → NADP+ + 5,6,7,8-tetrahydrobiopterin  (cytosol)
   Genes: 192222.29.peg.1038 or 192222.29.peg.1039 or 192222.29.peg.1037
   MetaNetX MNXR105334

Subsystem: Tetrahydrobiopterin metabolism